Steroid metabolism in Salmonella enterica subsp enterica serovar Newport str CVM 19593
Subsystem of AGORA2 Salmonella enterica subsp enterica serovar Newport str CVM 19593, a genome-scale metabolic model of Salmonella enterica subsp enterica serovar Newport str CVM 19593, version 2.01. It holds 4 reactions and 6 genes.

1. 3alpha,7alpha,24-trihydroxy-5beta-cholestanoyl-CoA oxidoreductase (NAD) (CE5166OR)
   25(S)-trihydroxycoprostanoyl-CoA + NAD+ ⇌ 3a,7a-Dihydroxy-5b-24-oxocholestanoyl-CoA + H+ + NADH  (cytosol)
   Genes: SEEN593_RS44935 or SEEN593_RS36710

2. cholesterol ester acylhydrolase (CHEAH)
   H2O + cholesterol ester ⇌ R total 2 position + cholesterol + H+  (cytosol)
   Genes: WP_000632386.1

3. 11-Deoxycorticosterone ketol-isomerase (DOCTNKI)
   11-deoxycorticosterone ⇌ 20-Hydroxy-3-oxopregn-4-en-21-al  (cytosol)
   Genes: WP_000724126.1 or SEEN593_RS42705

4. Steryl-Sulfatase (STS1), EC 3.1.6.2
   3beta-hydroxyandrost-5-en-17-one 3-sulfate(1-) + H2O → 3beta-hydroxyandrost-5-en-17-one + H+ + sulfate  (cytosol)
   Genes: SEEN593_RS37890